One subsystem of OptFlux repository model iLB1027_lipid, a genome-scale metabolic model of an organism that the file does not name: 18 reactions and 22 genes.
The model file names no subsystems; reactions are grouped by the subsystem or pathway that their identifiers have in BiGG, VMH, KEGG or MetaCyc, so a group may be only a fragment of its pathway.

reaction | equation | compartment | EC | gene rule | PMID
15,16-dihydrobiliverdin:ferredoxin oxidoreductase | 2 H+ + 2 Ferredoxin (reduced) [2Fe-2S] + Biliverdin -> 2 Ferredoxin (oxidized) [2Fe-2S] + 15,16-Dihydrobiliverdin | chloroplast | - | G_303606 or G_309738 | -
Phycoerythrobilin:ferredoxin oxidoreductase | 2 H+ + 2 Ferredoxin (reduced) [2Fe-2S] + 15,16-Dihydrobiliverdin -> (3Z)-Phycoerythrobilin + 2 Ferredoxin (oxidized) [2Fe-2S] | chloroplast | - | G_305916 | -
ferrochelatase | Protoporphyrin + Fe2+ -> Heme + 2 H+ | chloroplast | 4.99.1.1 | G_309939 | -
Ferrocytochrome oxygenase | 2 H+ + 3 FADH2, reduced + 3 Oxygen + Heme -> 3 FAD, oxidized + Carbon monoxide + Fe2+ + Biliverdin + 3 H2O | cytoplasm | 1.14.99.3 | ((G_301839 and G_302878) or (G_304048 and G_302878)) or (G_311428 and G_302878) | -
S-adenosyl-L-methionine:Mg-protoporphyrin IX methyltransferase | S-Adenosyl-L-homocysteine + Magnesium protoporphyrin monomethyl ester <-> S-Adenosyl-L-methionine + Magnesium protoporphyrin | chloroplast | - | G_309764 | -
Mg-protoporphyrin IX magnesium-lyase | Magnesium cation + H2O + Protoporphyrin + ATP -> 3 H+ + ADP + Magnesium protoporphyrin + Phosphate | chloroplast | 6.6.1.1 | (G_300180 and G_303288) and G_307427 | -
heme a synthase (mitochondria) | Heme O + H2O + 2 NADP+ -> Heme A + 2 NADPH + 2 H+ | mitochondrion | - | G_306407 | -
glutamate-1-semialdehyde aminotransferase | 5-Amino-4-oxopentanoate <-> L-Glutamate 1-semialdehyde | chloroplast | 5.4.3.8 | G_304204 | -
porphobilinogen synthase | 2 5-Amino-4-oxopentanoate -> H+ + 2 H2O + Porphobilinogen | chloroplast | 4.2.1.24 | G_307533 | -
porphobilinogen deaminase | 4 NH4+ + Hydroxymethylbilane <-> H2O + 4 Porphobilinogen | chloroplast | 2.5.1.61, 4.3.1.8 | G_307872 | -
Magnesium-protoporphyrin-IX 13-monomethyl ester,NADPH:oxygen oxidoreductase | 3 H+ + 3 Oxygen + 3 NADPH + Magnesium protoporphyrin monomethyl ester -> 5 H2O + Divinylprotochlorophyllide + 3 NADP+ | chloroplast | - | - | -
Divinylprotochlorophyllide vinyl-reductase | H+ + Divinylprotochlorophyllide + NADPH <-> Protochlorophyllide a + NADP+ | chloroplast | - | G_303130 | -
Chlorophyll C1 synthase | Photon + Protochlorophyllide a + NADP+ -> H+ + Chlorophyll c1 + NADPH | chloroplast | - | - | -
Protochlorophyllide oxidoreductase (light-dependent) | Photon + H+ + Protochlorophyllide a + NADPH -> chlorophyllide_a + NADP+ | chloroplast | - | ((G_311924 or G_308910) or G_306282) or G_311738 | -
divinyl chlorophyllide vinyl-reductase | chlorophyllide_a + NADP+ <-> H+ + Divinyl chlorophyllide a + NADPH | chloroplast | 1.3.1.75 | G_303130 | -
Chlorophyll A synthase | chlorophyllide_a + Phytyl diphosphate -> Chlorophyll a + Diphosphate | chloroplast | - | G_301961 | -
Chlorophyll C2 synthase | Photon + Divinylprotochlorophyllide + NADP+ -> Chlorophyll c2 + H+ + NADPH | chloroplast | - | - | -
Divinylprotochlorophyllide oxidoreductase (light-dependent) | Photon + H+ + Divinylprotochlorophyllide + NADPH -> Divinyl chlorophyllide a + NADP+ | chloroplast | - | ((G_311924 or G_308910) or G_306282) or G_311738 | -

Genes: G_303606, G_309738, G_309939, G_303130, G_301839, G_302878, G_304048, G_311428, G_309764, G_300180, G_303288, G_307427, G_305916, G_306407, G_301961, G_311924, G_308910, G_306282, G_311738, G_304204, G_307533, G_307872

Subsystem: Porphyrin and chlorophyll metabolism